One subsystem of 1496.2748.PATRIC.KEGGprot.bhi (csbl/cdifficile_diet_interactions), a genome-scale metabolic model of an organism or community that the file does not name: 28 reactions and 65 genes.
The model file names no subsystems; reactions are grouped by the subsystem or pathway that their identifiers have in BiGG, VMH, KEGG or MetaCyc, so a group may be only a fragment of its pathway.
Gene identifiers with a prefix, such as pfu:PF1771, appear to be sequence matches in KEGG and can belong to other species.

- CoA + Pyruvate + 2 Oxidizedferredoxin <-> CO2 + Acetyl-CoA + 2 Reducedferredoxin + H+ in the cytosol. pyruvate synthase (EC 1.2.7.-, 1.2.7.1), encoded by pfu:PF1771 or cdf:CD630_01160 or cdf:CD630_26820 or pdc:CDIF630_02671 or pdc:CDIF630_02431 or cdf:CD630_01170 or pdc:CDIF630_02670 or cdf:CD630_21980.
- Acetyl-CoA + Dihydrolipoamide <-> CoA + S-Acetyldihydrolipoamide in the cytosol. DIHYDLIPACETRANS-RXN (EC 2.3.1.12), encoded by cdc:CD196_0039.
- ATP + CoA + Acetate <-> ADP + Phosphate + Acetyl-CoA in the cytosol. Acetate--Coa Ligase (Adp-Forming) (EC 6.2.1.13), encoded by tgg:A3K92_07265.
- D-Glucose <-> beta-D-Glucose in the cytosol. Aldose 1-epimerase (EC 5.1.3.3), encoded by synp:Syn7502_02178.
- ATP + beta-D-Glucose <-> ADP + H+ + beta-D-Glucose 6-phosphate in the cytosol. Glucokinase (EC 2.7.1.1, 2.7.1.2), encoded by pnr:AT302_01195 or vil:CFK37_10350 or upv:EJN92_03410 or plw:D5F53_09795 or aqt:FN924_15425 or bce:BC0441 or myl:C3E77_01360 or masw:AM586_23275 or mfla:GO485_10425 or cdc:CD196_2305.
- D-glucose-6-phosphate <-> beta-D-Glucose 6-phosphate in the cytosol. Glucose-6-Phosphate Isomerase (EC 5.1.3.15, 5.3.1.9), encoded by cdf:CD630_32850.
- beta-D-Glucose 6-phosphate <-> D-fructose-6-phosphate in the cytosol. Glucose-6-Phosphate Isomerase (EC 5.3.1.9), encoded by cdf:CD630_32850.
- Salicin-6P + H2O <-> Saligenin + beta-D-Glucose 6-phosphate in the cytosol. Salicin 6-phosphate glucohydrolase (EC 3.2.1.86), encoded by cdc:CD196_0767 or cdc:CD196_2871 or cdc:CD196_2921 or cdc:CD196_2927 or cdc:CD196_0374 or cdc:CD196_2907 or cdc:CD196_2887 or cdc:CD196_2731.
- Arbutin-6P + H2O <-> Quinol + beta-D-Glucose 6-phosphate in the cytosol. Arbutin 6-phosphate glucohydrolase (EC 3.2.1.86), encoded by cdc:CD196_0767 or cdc:CD196_2871 or cdc:CD196_2921 or cdc:CD196_2927 or cdc:CD196_0374 or cdc:CD196_2907 or cdc:CD196_2887 or cdc:CD196_2731.
- ATP + ALPHA-D-GLUCOSE <-> ADP + H+ + 6-O-phosphonato-alpha-D-glucopyranose in the cytosol. ATP:alpha-D-glucose 6-phosphotransferase (EC 2.7.1.1, 2.7.1.2), encoded by pnr:AT302_01195 or vil:CFK37_10350 or upv:EJN92_03410 or plw:D5F53_09795 or aqt:FN924_15425 or bce:BC0441 or myl:C3E77_01360 or masw:AM586_23275 or mfla:GO485_10425 or cdc:CD196_2305.
- 6-O-phosphonato-alpha-D-glucopyranose <-> 6-O-phosphonato-beta-D-fructofuranose in the cytosol. RXN-6182 (EC 5.3.1.9), encoded by cdf:CD630_32850.
- ATP + 6-O-phosphonato-beta-D-fructofuranose <-> 1,6-di-O-phosphonato-beta-D-fructofuranose + ADP + H+ in the cytosol. 6-phosphofructokinase (EC 2.7.1.11), encoded by cdf:CD630_33950 or pdc:CDIF630_03359 or cdf:CD630_31100.
- 1,6-di-O-phosphonato-beta-D-fructofuranose <-> Glycerone-phosphate + Glyceraldehyde3-phosphate in the cytosol. 1,6-Diphosphofructose aldolase (EC 4.1.2.13), encoded by cdc:CD196_2932 or cdc:CD196_0388.
- Glyceraldehyde3-phosphate <-> Glycerone-phosphate in the cytosol. Triosephosphate Isomerase (EC 5.3.1.1), encoded by cdc:CD196_2982.
- NAD + Phosphate + Glyceraldehyde3-phosphate <-> NADH + H+ + 1,3-Bisphospho-D-glycerate in the cytosol. 3-phosphoglyceraldehyde dehydrogenase (EC 1.2.1.12, 1.2.1.59), encoded by cdf:CD630_31740 or cdc:CD196_1687.
- 3-Phosphoglycerate + ATP <-> 1,3-Bisphospho-D-glycerate + ADP in the cytosol. 3-PGK (EC 2.7.2.3), encoded by dsd:GD606_04755 or cdc:CD196_2983.
- H2O + NADP + Glyceraldehyde3-phosphate <-> NADPH + 2 H+ + 3-Phosphoglycerate in the cytosol. D-glyceraldehyde 3-phosphate:NADP+ oxidoreductase (EC 1.2.1.9), encoded by cdc:CD196_0524.
- H2O + 1,6-di-O-phosphonato-beta-D-fructofuranose <-> Phosphate + 6-O-phosphonato-beta-D-fructofuranose in the cytosol. D-fructose 1,6-diphosphatase (EC 3.1.3.11), encoded by cdc:CD196_1051.
- Protein N-pros-phosphohistidine + ALPHA-D-GLUCOSE <-> Protein histidine + 6-O-phosphonato-alpha-D-glucopyranose in the cytosol. Protein-N(pai)-phosphohistidine:sugar N(pai)-phosphotransferase (EC 2.7.1.69), encoded by cdf:CD630_25100 or cdf:CD630_30300 or vta:B1055 or cdc:CD196_2845 or cdc:CD196_2357 or cdc:CD196_2815 or cdf:CD630_26670 or cdc:CD196_2894 or cdc:CD196_1199.
- Ursin + Protein N-pros-phosphohistidine <-> Arbutin-6P + Protein histidine in the cytosol. Protein-N(pai)-phosphohistidine:sugar N(pai)-phosphotransferase (EC 2.7.1.69), encoded by sod:Sant_P0089 or cdc:CD196_2845 or cdc:CD196_2357 or cdc:CD196_2815 or cdc:CD196_2894.
- Salicin + Protein N-pros-phosphohistidine <-> Salicin-6P + Protein histidine in the cytosol. Protein-N(pai)-phosphohistidine:sugar N(pai)-phosphotransferase (EC 2.7.1.69), encoded by sod:Sant_P0089 or cdc:CD196_2845 or cdc:CD196_2357 or cdc:CD196_2815 or cdc:CD196_2894.
- 2-Phospho-D-glycerate <-> H2O + Phosphoenolpyruvate in the cytosol. 14-3-2-protein (EC 4.2.1.11), encoded by cdc:CD196_2979.
- Oxaloacetate + GTP <-> CO2 + GDP + Phosphoenolpyruvate in the cytosol. Gtp:Oxaloacetate Carboxy-Lyase (Adding Gtp;Phosphoenolpyruvate-Forming) (EC 4.1.1.32), encoded by tbm:BK010_04020.
- Oxaloacetate + ITP -> IDP + CO2 + Phosphoenolpyruvate in the cytosol. Itp:Oxaloacetate Carboxy-Lyase (Adding Itp; Phosphoenolpyruvate-Forming) (EC 4.1.1.32), encoded by tbm:BK010_04020.
- Glucose-1-phosphate <-> D-glucose-6-phosphate in the cytosol. Phosphoglucomutase (EC 5.4.2.2, 5.4.2.5), encoded by cdc:CD196_1499 or salx:SALLE_v1c03860 or cdc:CD196_2621.
- Dihydrolipoamide-E + NAD <-> Enzyme N6-(lipoyl)lysine + NADH + H+ in the cytosol. Enzyme N6-(Dihydrolipoyl)Lysine:Nad+ Oxidoreductase; Dihydrolipoyl Dehydrogenase (EC 1.8.1.4), encoded by cdc:CD196_0040 or cdc:CD196_0669.
- Ethanol + NAD <-> Acetaldehyde + NADH + H+ in the cytosol. ALCOHOL-DEHYDROG-RXN (EC 1.1.1.1, 1.1.1.71), encoded by toc:Toce_0214 or pdc:CDIF630_03291 or cdc:CD196_0353 or pfu:PF0075 or cdc:CD196_2753.
- H2O + NAD + Acetaldehyde <-> NADH + Acetate + 2 H+ in the cytosol. Aldehyde Dehydrogenase, Putative (Aldh) (EC 1.2.1.3, 1.2.1.5), encoded by cdc:CD196_2070.

Subsystem: Glycolysis / Gluconeogenesis